One subsystem of filtered-Reactions.tbl (DriesClose/Validation-PaRMMoSaHN), a genome-scale metabolic model of an organism or community that the file does not name: 32 reactions and 5 genes.

1. Butyryl-[acyl-carrier protein]:malonyl-CoA C-acyltransferase(decarboxylating, oxoacyl- and enoyl-reducing), EC 1.3.1.9
   H+ + NADH + But-2-enoyl-[acyl-carrier protein] => NAD + Butyryl-ACP  (cytosol)
   Genes: HFBJIN_05815 or HFBJIN_05820
   KEGG R04429; MetaNetX MNXR108883

2. butyryl-[acyl-carrier protein]:malonyl-[acyl-carrier-protein] C-acyltransferase (decarboxylating), EC 2.3.1.179, 2.3.1.41
   H+ + Butyryl-ACP + Malonyl-acyl-carrierprotein- => CO2 + 3-Oxohexanoyl-[acp] + ACP  (cytosol)
   Genes: HFBJIN_05810 or HFBJIN_05820 or HFBJIN_05830 or HFBJIN_20365
   KEGG R04952; MetaNetX MNXR109245

3. Tetradecanoyl-[acyl-carrier protein]:malonyl-CoA C-acyltransferase(decarboxylating, oxoacyl- and enoyl-reducing), EC 1.3.1.9
   H+ + NADH + (2E)-Tetradecenoyl-[acp] => NAD + Myristoyl-ACP  (cytosol)
   Genes: HFBJIN_05815 or HFBJIN_05820
   KEGG R04966; MetaNetX MNXR109255

4. Tetradecanoyl-[acyl-carrier protein]:malonyl-[acyl-carrier-protein] C-acyltransferase (decarboxylating), EC 2.3.1.179, 2.3.1.41
   H+ + Myristoyl-ACP + Malonyl-acyl-carrierprotein- => CO2 + 3-oxohexadecanoyl-acp + ACP  (cytosol)
   Genes: HFBJIN_05810 or HFBJIN_05820 or HFBJIN_05830 or HFBJIN_20365
   KEGG R04968; MetaNetX MNXR109257

5. Dodecanoyl-[acyl-carrier protein]:malonyl-CoA C-acyltransferase(decarboxylating, oxoacyl- and enoyl-reducing), EC 1.3.1.9
   H+ + NADH + (2E)-Dodecenoyl-[acp] => NAD + Dodecanoyl-ACP  (cytosol)
   Genes: HFBJIN_05815 or HFBJIN_05820
   KEGG R04724; MetaNetX MNXR109080

6. dodecanoyl-[acyl-carrier-protein]:malonyl-[acyl-carrier-protein] C-acyltransferase (decarboxylating), EC 2.3.1.179, 2.3.1.41
   H+ + Dodecanoyl-ACP + Malonyl-acyl-carrierprotein- => CO2 + 3-oxotetradecanoyl-acp + ACP  (cytosol)
   Genes: HFBJIN_05810 or HFBJIN_05820 or HFBJIN_05830 or HFBJIN_20365
   KEGG R04726; MetaNetX MNXR109082

7. Octanoyl-[acyl-carrier protein]:malonyl-CoA C-acyltransferase(decarboxylating, oxoacyl- and enoyl-reducing), EC 1.3.1.9
   H+ + NADH + (2E)-Octenoyl-[acp] => NAD + Octanoyl-ACP  (cytosol)
   Genes: HFBJIN_05815 or HFBJIN_05820
   KEGG R04958; MetaNetX MNXR109249

8. Octanoyl-[acyl-carrier protein]:malonyl-[acyl-carrier-protein] C-acyltransferase (decarboxylating), EC 2.3.1.179, 2.3.1.41
   H+ + Octanoyl-ACP + Malonyl-acyl-carrierprotein- => CO2 + 3-oxodecanoyl-acp + ACP  (cytosol)
   Genes: HFBJIN_05810 or HFBJIN_05820 or HFBJIN_05830 or HFBJIN_20365
   KEGG R04960; MetaNetX MNXR109251

9. Hexanoyl-[acyl-carrier protein]:malonyl-CoA C-acyltransferase(decarboxylating, oxoacyl- and enoyl-reducing), EC 1.3.1.9
   H+ + NADH + (2E)-Hexenoyl-[acp] => NAD + Hexanoyl-ACP  (cytosol)
   Genes: HFBJIN_05815 or HFBJIN_05820
   KEGG R04955; MetaNetX MNXR109246

10. hexanoyl-[acyl-carrier protein]:malonyl-[acyl-carrier-protein] C-acyltransferase (decarboxylating), EC 2.3.1.179, 2.3.1.41
   H+ + Hexanoyl-ACP + Malonyl-acyl-carrierprotein- => CO2 + 3-oxooctanoyl-acp + ACP  (cytosol)
   Genes: HFBJIN_05810 or HFBJIN_05820 or HFBJIN_05830 or HFBJIN_20365
   KEGG R04957; MetaNetX MNXR109248

11. Decanoyl-[acyl-carrier protein]:malonyl-CoA C-acyltransferase(decarboxylating, oxoacyl- and enoyl-reducing), EC 1.3.1.9
   H+ + NADH + (2E)-Decenoyl-[acp] => NAD + Decanoyl-ACP  (cytosol)
   Genes: HFBJIN_05815 or HFBJIN_05820
   KEGG R04961; MetaNetX MNXR109252

12. Decanoyl-[acyl-carrier protein]:malonyl-[acyl-carrier-protein] C-acyltransferase (decarboxylating), EC 2.3.1.179, 2.3.1.41
   H+ + Decanoyl-ACP + Malonyl-acyl-carrierprotein- => CO2 + 3-oxododecanoyl-acp + ACP  (cytosol)
   Genes: HFBJIN_05810 or HFBJIN_05820 or HFBJIN_05830 or HFBJIN_20365
   KEGG R04963; MetaNetX MNXR109254

13. Hexadecanoyl-[acyl-carrier protein]:malonyl-CoA C-acyltransferase(decarboxylating, oxoacyl- and enoyl-reducing), EC 1.3.1.9
   H+ + NADH + (2E)-Hexadecenoyl-[acp] => NAD + hexadecanoyl-acp  (cytosol)
   Genes: HFBJIN_05815 or HFBJIN_05820
   KEGG R04969; MetaNetX MNXR109258

14. acyl-[acyl-carrier-protein]:NAD+ oxidoreductase, EC 1.3.1.9
   H+ + NADH + trans-2,3-Dehydroacyl-[acyl-carrier protein] => NAD + Acyl-[acyl-carrier protein]  (cytosol)
   Genes: HFBJIN_05815
   KEGG R01403; MetaNetX MNXR106970

15. rxn07579, EC 1.3.1.9
   H+ + NADH + (2E)-Octadecenoyl-[acp] => NAD + Stearoyl-[acyl-carrier protein]  (cytosol)
   Genes: HFBJIN_05815
   KEGG R07765; MetaNetX MNXR111353

16. 3-oxoacyl-[acyl-carrier-protein] synthase (n-C12:1), EC 2.3.1.179, 2.3.1.41
   H+ + Malonyl-acyl-carrierprotein- + cis-dec-3-enoyl-[acyl-carrier protein] => CO2 + ACP + 3-oxo-cis-dodec-5-enoyl-[acyl-carrier protein]  (cytosol)
   Genes: HFBJIN_05830 or HFBJIN_20365

17. enoyl-[acyl-carrier-protein] reductase (NADH) (n-C12:1), EC 1.3.1.9
   H+ + NADH + trans-3-cis-5-dodecenoyl-[acyl-carrier protein] <=> NAD + cis-dodec-5-enoyl-[acyl-carrier protein]  (cytosol)
   Genes: HFBJIN_05815

18. 3-oxoacyl-[acyl-carrier-protein] synthase (n-C14:1), EC 2.3.1.179, 2.3.1.41
   H+ + Malonyl-acyl-carrierprotein- + cis-dodec-5-enoyl-[acyl-carrier protein] => CO2 + ACP + 3-oxo-cis-myristol-7-eoyl-[acyl-carrier protein]  (cytosol)
   Genes: HFBJIN_05830 or HFBJIN_20365

19. enoyl-[acyl-carrier-protein] reductase (NADH) (n-C14:1), EC 1.3.1.9
   H+ + NADH + trans-3-cis-7-myristoleoyl-[acyl-carrier protein] <=> NAD + Tetradecenoyl-ACP  (cytosol)
   Genes: HFBJIN_05815

20. 3-oxoacyl-[acyl-carrier-protein] synthase (n-C16:1), EC 2.3.1.179, 2.3.1.41
   H+ + Malonyl-acyl-carrierprotein- + Tetradecenoyl-ACP => CO2 + ACP + 3-oxo-cis-palm-9-eoyl-[acyl-carrier protein]  (cytosol)
   Genes: HFBJIN_05830 or HFBJIN_20365

21. trans hexadecenoyl-[acp] reductase, EC 1.3.1.9
   H+ + NADH + (2E)-Hexadecenoyl-[acp] => NAD + Palmitoyl-ACP  (cytosol)
   Genes: HFBJIN_05815

22. 3-oxoacyl-[acyl-carrier-protein] synthase (n-C18:0), EC 2.3.1.179, 2.3.1.41
   H+ + Malonyl-acyl-carrierprotein- + Palmitoyl-ACP => CO2 + ACP + 3-Oxooctadecanoyl-[acyl-carrier protein]  (cytosol)
   Genes: HFBJIN_05830 or HFBJIN_20365

23. enoyl-[acyl-carrier-protein] reductase (NADH) (n-C16:1), EC 1.3.1.9
   H+ + NADH + trans-3-cis-9-palmitoleoyl-[acyl-carrier protein] <=> NAD + Hexadecenoyl-ACP  (cytosol)
   Genes: HFBJIN_05815

24. 3-oxoacyl-[acyl-carrier-protein] synthase (n-C18:1), EC 2.3.1.179, 2.3.1.41
   H+ + Malonyl-acyl-carrierprotein- + Hexadecenoyl-ACP => CO2 + ACP + 3-oxo-cis-vacc-11-enoyl-[acyl-carrier protein]  (cytosol)
   Genes: HFBJIN_05830 or HFBJIN_20365

25. enoyl-[acyl-carrier-protein] reductase (NADH) (n-C18:1), EC 1.3.1.9
   H+ + NADH + trans-3-cis-11-vacceoyl-[acyl-carrier protein] <=> NAD + Octadecenoyl-ACP  (cytosol)
   Genes: HFBJIN_05815

26. b-ketoacyl synthetase (Iso-C14:0), EC 2.3.1.179, 2.3.1.41
   12 H+ + 8 NADPH + 4 Malonyl-acyl-carrierprotein- + Iso-C6:0 ACP => 4 H2O + 4 CO2 + 8 NADP + 4 ACP + Iso-C14:0 ACP  (cytosol)
   Genes: HFBJIN_05830 or HFBJIN_20365

27. b-ketoacyl synthetase (Iso-C15:0), EC 2.3.1.179, 2.3.1.41
   12 H+ + 8 NADPH + 4 Malonyl-acyl-carrierprotein- + Iso-C7:0 ACP => 4 H2O + 4 CO2 + 8 NADP + 4 ACP + iso-C15:0 ACP  (cytosol)
   Genes: HFBJIN_05830 or HFBJIN_20365

28. b-ketoacyl synthetase (C15:0), EC 2.3.1.179, 2.3.1.41
   15 H+ + 10 NADPH + 5 Malonyl-acyl-carrierprotein- + Fatty Acid (n-C5:0 ACP) => 5 H2O + 5 CO2 + 10 NADP + 5 ACP + pentadecanoyl-ACP (n-C15:0ACP)  (cytosol)
   Genes: HFBJIN_05830 or HFBJIN_20365

29. b-ketoacyl synthetase (Iso-C16:0), EC 2.3.1.179, 2.3.1.41
   15 H+ + 10 NADPH + 5 Malonyl-acyl-carrierprotein- + Iso-C6:0 ACP => 5 H2O + 5 CO2 + 10 NADP + 5 ACP + Iso-C16:0 ACP  (cytosol)
   Genes: HFBJIN_05830 or HFBJIN_20365

30. b-ketoacyl synthetase (C17:0), EC 2.3.1.179, 2.3.1.41
   18 H+ + 12 NADPH + 6 Malonyl-acyl-carrierprotein- + Fatty Acid (n-C5:0 ACP) => 6 H2O + 6 CO2 + 12 NADP + 6 ACP + heptadecanoyl-ACP (n-C17:0ACP)  (cytosol)
   Genes: HFBJIN_05830 or HFBJIN_20365

31. MALONYL-ACPDECARBOX-RXN, EC 2.3.1.179, 2.3.1.41
   H+ + Malonyl-acyl-carrierprotein- => CO2 + Acetyl-ACP  (cytosol)
   Genes: HFBJIN_05830 or HFBJIN_20365

32. Acyl-[acyl-carrier-protein]:malonyl-[acyl-carrier-protein] C-acyltransferase (decarboxylating), EC 2.3.1.179, 2.3.1.41
   H+ + Malonyl-acyl-carrierprotein- + Acetyl-ACP => CO2 + Acetoacetyl-ACP + ACP  (cytosol)
   Genes: HFBJIN_05810 or HFBJIN_05820 or HFBJIN_05830 or HFBJIN_20365
   KEGG R04355; MetaNetX MNXR100912

Subsystem: palmitoleate biosynthesis I (from (5Z)-dodec-5-enoate)